# 2-Oxocarboxylic acid metabolism - Mixta hanseatica
KEGG pathway mhan01210
Organism: Mixta hanseatica (Prokaryotes > Bacteria > Enterobacteria > Mixta)
Derived from the reference map by orthology, which does not show that the pathway is active here.
Only part of this genome's gene assignments is listed here.
Class: Pathway map

Valine/isoleucine biosynthesis, pyruvate => valine / 2-oxobutanoate => isoleucine (module M00019, complete in this genome)
1. Pyruvate => (S)-2-Acetolactate. (S)-2-Acetolactate + CO2 <=> 2 Pyruvate (R00226, EC 2.2.1.6). Catalysed by acetolactate synthase I/II/III large subunit: ilvI (K6958_03895), ilvG (K6958_19310), alsS (K6958_20080); acetolactate synthase I/III small subunit: ilvN (K6958_03900); acetolactate synthase II small subunit: ilvM (K6958_19305).
2. (S)-2-Acetolactate <=> 3-Hydroxy-3-methyl-2-oxobutanoic acid (R05071, EC 1.1.1.86). Catalysed by ketol-acid reductoisomerase: ilvC (K6958_19280).
3. 3-Hydroxy-3-methyl-2-oxobutanoic acid => (R)-2,3-Dihydroxy-3-methylbutanoate. (R)-2,3-Dihydroxy-3-methylbutanoate + NADP+ <=> 3-Hydroxy-3-methyl-2-oxobutanoic acid + NADPH + H+ (R04440, EC 1.1.1.86). Catalysed by ketol-acid reductoisomerase: ilvC.
- Alternative to steps 2-3: (S)-2-Acetolactate => (R)-2,3-Dihydroxy-3-methylbutanoate. (R)-2,3-Dihydroxy-3-methylbutanoate + NADP+ <=> (S)-2-Acetolactate + NADPH + H+ (R04439, EC 1.1.1.86). Catalysed by ketol-acid reductoisomerase: ilvC.
4. (R)-2,3-Dihydroxy-3-methylbutanoate => 3-Methyl-2-oxobutanoic acid. (R)-2,3-Dihydroxy-3-methylbutanoate <=> 3-Methyl-2-oxobutanoic acid + H2O (R04441, EC 4.2.1.9). Catalysed by dihydroxy-acid dehydratase: ilvD (K6958_19295).
5. 3-Methyl-2-oxobutanoic acid <=> L-Valine. L-Valine + 2-Oxoglutarate <=> 3-Methyl-2-oxobutanoic acid + L-Glutamate (R01214, EC 2.6.1.42). Catalysed by branched-chain amino acid aminotransferase: ilvE (K6958_19300).
6. New starting compound: 2-Oxobutanoate => (S)-2-Aceto-2-hydroxybutanoate. Pyruvate + 2-Oxobutanoate <=> (S)-2-Aceto-2-hydroxybutanoate + CO2 (R08648, EC 2.2.1.6). Catalysed by acetolactate synthase I/II/III large subunit: ilvI, ilvG, alsS; acetolactate synthase I/III small subunit: ilvN; acetolactate synthase II small subunit: ilvM.
7. (S)-2-Aceto-2-hydroxybutanoate <=> (R)-3-Hydroxy-3-methyl-2-oxopentanoate (R05069, EC 1.1.1.86). Catalysed by ketol-acid reductoisomerase: ilvC.
8. (R)-3-Hydroxy-3-methyl-2-oxopentanoate => (R)-2,3-Dihydroxy-3-methylpentanoate. (R)-2,3-Dihydroxy-3-methylpentanoate + NADP+ <=> (R)-3-Hydroxy-3-methyl-2-oxopentanoate + NADPH + H+ (R05068, EC 1.1.1.86). Catalysed by ketol-acid reductoisomerase: ilvC.
9. (R)-2,3-Dihydroxy-3-methylpentanoate => (S)-3-Methyl-2-oxopentanoic acid. (R)-2,3-Dihydroxy-3-methylpentanoate <=> (S)-3-Methyl-2-oxopentanoic acid + H2O (R05070, EC 4.2.1.9). Catalysed by dihydroxy-acid dehydratase: ilvD.
10. (S)-3-Methyl-2-oxopentanoic acid <=> L-Isoleucine. L-Isoleucine + 2-Oxoglutarate <=> (S)-3-Methyl-2-oxopentanoic acid + L-Glutamate (R02199, EC 2.6.1.42). Catalysed by branched-chain amino acid aminotransferase: ilvE.

Citrate cycle, first carbon oxidation, oxaloacetate => 2-oxoglutarate (module M00010, complete in this genome)
1. Oxaloacetate + Acetyl-CoA => Citrate. Citrate + CoA <=> Acetyl-CoA + H2O + Oxaloacetate (R00351, EC 2.3.3.1). Catalysed by citrate synthase: K6958_06830.
2. Citrate => Isocitrate. Citrate <=> cis-Aconitate + H2O (R01325, EC 4.2.1.3). Catalysed by aconitate hydratase: acnA (K6958_11175); aconitate hydratase 2 / 2-methylisocitrate dehydratase: acnB (K6958_04120). Then: Isocitrate <=> cis-Aconitate + H2O (R01900, EC 4.2.1.3). Catalysed by aconitate hydratase: acnA; aconitate hydratase 2 / 2-methylisocitrate dehydratase: acnB. Alternatively: Citrate <=> Isocitrate (R01324, EC 4.2.1.3). Catalysed by aconitate hydratase: acnA; aconitate hydratase 2 / 2-methylisocitrate dehydratase: acnB.
3. Isocitrate => 2-Oxoglutarate. Isocitrate + NADP+ <=> Oxalosuccinate + NADPH + H+ (R01899, EC 1.1.1.42). Catalysed by isocitrate dehydrogenase: icd (K6958_08835). Then: Oxalosuccinate <=> 2-Oxoglutarate + CO2 (R00268, EC 1.1.1.42). Catalysed by isocitrate dehydrogenase: icd. Alternatively: Isocitrate + NADP+ <=> 2-Oxoglutarate + CO2 + NADPH + H+ (R00267, EC 1.1.1.42). Catalysed by isocitrate dehydrogenase: icd.

Ornithine biosynthesis, glutamate => ornithine (module M00028, complete in this genome)
1. L-Glutamate => N-Acetyl-L-glutamate. Acetyl-CoA + L-Glutamate <=> CoA + N-Acetyl-L-glutamate (R00259, EC 2.3.1.1). Catalysed by amino-acid N-acetyltransferase: argA (K6958_16530).
2. N-Acetyl-L-glutamate => N-Acetyl-L-glutamate 5-phosphate. ATP + N-Acetyl-L-glutamate <=> ADP + N-Acetyl-L-glutamate 5-phosphate (R02649, EC 2.7.2.8). Catalysed by acetylglutamate kinase: argB (K6958_19420).
3. N-Acetyl-L-glutamate 5-phosphate => N-Acetyl-L-glutamate 5-semialdehyde. N-Acetyl-L-glutamate 5-semialdehyde + Orthophosphate + NADP+ <=> N-Acetyl-L-glutamate 5-phosphate + NADPH + H+ (R03443, EC 1.2.1.38). Catalysed by N-acetyl-gamma-glutamyl-phosphate reductase: argC (K6958_19425).
4. N-Acetyl-L-glutamate 5-semialdehyde => N-Acetylornithine. N-Acetylornithine + 2-Oxoglutarate <=> N-Acetyl-L-glutamate 5-semialdehyde + L-Glutamate (R02283, EC 2.6.1.11). Catalysed by acetylornithine/N-succinyldiaminopimelate aminotransferase: K6958_01805.
5. N-Acetylornithine => L-Ornithine. N-Acetylornithine + H2O <=> Acetate + L-Ornithine (R00669, EC 3.5.1.16). Catalysed by acetylornithine deacetylase: argE (K6958_19430).

Leucine biosynthesis, 2-oxoisovalerate => 2-oxoisocaproate (module M00432, complete in this genome)
1. 3-Methyl-2-oxobutanoic acid + Acetyl-CoA => alpha-Isopropylmalate. alpha-Isopropylmalate + CoA <=> Acetyl-CoA + 3-Methyl-2-oxobutanoic acid + H2O (R01213, EC 2.3.3.13). Catalysed by 2-isopropylmalate synthase: leuA (K6958_03885), leuA (K6958_18315).
2. alpha-Isopropylmalate => (2R,3S)-3-Isopropylmalate. alpha-Isopropylmalate <=> 2-Isopropylmaleate + H2O (R03968, EC 4.2.1.33). Catalysed by 3-isopropylmalate/(R)-2-methylmalate dehydratase large subunit: leuC (K6958_03875); 3-isopropylmalate/(R)-2-methylmalate dehydratase small subunit: leuD (K6958_03870). Then: (2R,3S)-3-Isopropylmalate <=> 2-Isopropylmaleate + H2O (R04001, EC 4.2.1.33). Catalysed by 3-isopropylmalate/(R)-2-methylmalate dehydratase large subunit: leuC; 3-isopropylmalate/(R)-2-methylmalate dehydratase small subunit: leuD.
3. (2R,3S)-3-Isopropylmalate => 4-Methyl-2-oxopentanoate. (2R,3S)-3-Isopropylmalate + NAD+ <=> (2S)-2-Isopropyl-3-oxosuccinate + NADH + H+ (R04426, EC 1.1.1.85). Catalysed by 3-isopropylmalate dehydrogenase: leuB (K6958_03880). Then: 4-Methyl-2-oxopentanoate + CO2 <=> (2S)-2-Isopropyl-3-oxosuccinate (R01652). Non-enzymatic.

Ectoine biosynthesis, aspartate => ectoine (module M00033, partly present)
1. L-Aspartate => 4-Phospho-L-aspartate. ATP + L-Aspartate <=> ADP + 4-Phospho-L-aspartate (R00480, EC 2.7.2.4). Catalysed by aspartate kinase: lysC (K6958_05220), lysC (K6958_18655).
2. 4-Phospho-L-aspartate => L-Aspartate 4-semialdehyde. L-Aspartate 4-semialdehyde + Orthophosphate + NADP+ <=> 4-Phospho-L-aspartate + NADPH + H+ (R02291, EC 1.2.1.11). Catalysed by aspartate-semialdehyde dehydrogenase: asd (K6958_01410).
3. L-Aspartate 4-semialdehyde => L-2,4-Diaminobutanoate. L-Glutamate + L-Aspartate 4-semialdehyde <=> 2-Oxoglutarate + L-2,4-Diaminobutanoate (R06977, EC 2.6.1.76). Catalysed by diaminobutyrate-2-oxoglutarate transaminase: K6958_05225.
4. L-2,4-Diaminobutanoate => N(gamma)-Acetyldiaminobutyrate. Reaction R06978.
5. N(gamma)-Acetyldiaminobutyrate => Ectoine. Reaction R06979.

Isoleucine biosynthesis, pyruvate => 2-oxobutanoate (module M00535, partly present)
1. Pyruvate => (R)-2-Methylmalate. Reaction R07399.
2. (R)-2-Methylmalate => 2-Methylmaleate. (R)-2-Methylmalate <=> 2-Methylmaleate + H2O (R03896, EC 4.2.1.35). Catalysed by 3-isopropylmalate/(R)-2-methylmalate dehydratase large subunit: leuC; 3-isopropylmalate/(R)-2-methylmalate dehydratase small subunit: leuD.
3. 2-Methylmaleate => D-erythro-3-Methylmalate. 2-Methylmaleate + H2O <=> D-erythro-3-Methylmalate (R03898, EC 4.2.1.35). Catalysed by 3-isopropylmalate/(R)-2-methylmalate dehydratase large subunit: leuC; 3-isopropylmalate/(R)-2-methylmalate dehydratase small subunit: leuD.
4. D-erythro-3-Methylmalate => 2-Oxobutanoate. 2-Oxobutanoate + CO2 + NADH + H+ <=> D-erythro-3-Methylmalate + NAD+ (R00994, EC 1.1.1.85). Catalysed by 3-isopropylmalate dehydrogenase: leuB.

Further reactions
- 2-Oxoglutarate <=> L-Glutamate. L-Alanine + 2-Oxoglutarate <=> Pyruvate + L-Glutamate (R00258, EC 2.6.1.2). Catalysed by alanine-synthesizing transaminase: K6958_13990.
- Links 2-Oxoglutarate + L-Phenylalanine and L-Glutamate + Phenylpyruvate. L-Phenylalanine + 2-Oxoglutarate <=> Phenylpyruvate + L-Glutamate (R00694, EC 2.6.1.1). Catalysed by aspartate aminotransferase: K6958_07905.
- Links 2-Oxoglutarate + L-Tyrosine and L-Glutamate + 3-(4-Hydroxyphenyl)pyruvate. L-Tyrosine + 2-Oxoglutarate <=> 3-(4-Hydroxyphenyl)pyruvate + L-Glutamate (R00734, EC 2.6.1.1). Catalysed by aspartate aminotransferase: K6958_07905.
- 2-Oxoglutarate => Succinyl-CoA. 2-Oxoglutarate + CoA + NAD+ <=> Succinyl-CoA + CO2 + NADH + H+ (R08549, EC 1.2.1.105). Catalysed by 2-oxoglutarate dehydrogenase E1 component: sucA (K6958_06855); dihydrolipoyl dehydrogenase: lpdA (K6958_04100); 2-oxoglutarate dehydrogenase E2 component (dihydrolipoamide succinyltransferase): odhB (K6958_06860).
- 2-Oxoadipate => Glutaryl-CoA. 2-Oxoadipate + CoA + NAD+ <=> Glutaryl-CoA + CO2 + NADH + H+ (R01933, EC 1.2.1.-). Catalysed by dihydrolipoyl dehydrogenase: lpdA; 2-oxoglutarate dehydrogenase E2 component (dihydrolipoamide succinyltransferase): odhB.
- Pyruvate => Acetyl-CoA. Pyruvate + CoA + NAD+ <=> Acetyl-CoA + CO2 + NADH + H+ (R00209, EC 1.2.1.104). Catalysed by pyruvate dehydrogenase E1 component: aceE (K6958_04090); dihydrolipoyl dehydrogenase: lpdA; pyruvate dehydrogenase E2 component (dihydrolipoyllysine-residue acetyltransferase): aceF (K6958_04095).
- (S)-2-Acetolactate => (R)-Acetoin. (S)-2-Acetolactate <=> (R)-Acetoin + CO2 (R02948, EC 4.1.1.5). Catalysed by acetolactate decarboxylase: budA (K6958_20085).
- 3-Methyl-2-oxobutanoic acid => 2-Methylpropanoyl-CoA. 3-Methyl-2-oxobutanoic acid + CoA + NAD+ <=> 2-Methylpropanoyl-CoA + CO2 + NADH + H+ (R01210, EC 1.2.1.25). Catalysed by dihydrolipoyl dehydrogenase: lpdA.
- 2-Oxobutanoate <=> (S)-2-Aminobutanoate. (S)-2-Aminobutanoate + 2-Oxoglutarate <=> 2-Oxobutanoate + L-Glutamate (R10991, EC 2.6.1.42). Catalysed by branched-chain amino acid aminotransferase: ilvE.
- (S)-3-Methyl-2-oxopentanoic acid => (S)-2-Methylbutanoyl-CoA. (S)-3-Methyl-2-oxopentanoic acid + CoA + NAD+ <=> (S)-2-Methylbutanoyl-CoA + CO2 + NADH + H+ (R03171, EC 1.2.1.25). Catalysed by dihydrolipoyl dehydrogenase: lpdA.
- Oxaloacetate <=> L-Aspartate. L-Aspartate + 2-Oxoglutarate <=> Oxaloacetate + L-Glutamate (R00355, EC 2.6.1.1). Catalysed by aspartate aminotransferase: K6958_07905.
- alpha-Isopropylmalate => (2R,3S)-3-Isopropylmalate. (2R,3S)-3-Isopropylmalate <=> alpha-Isopropylmalate (R10170, EC 4.2.1.33). Catalysed by 3-isopropylmalate/(R)-2-methylmalate dehydratase large subunit: leuC; 3-isopropylmalate/(R)-2-methylmalate dehydratase small subunit: leuD.
- (2R,3S)-3-Isopropylmalate => 4-Methyl-2-oxopentanoate. (2R,3S)-3-Isopropylmalate + NAD+ <=> 4-Methyl-2-oxopentanoate + CO2 + NADH + H+ (R10052, EC 1.1.1.85). Catalysed by 3-isopropylmalate dehydrogenase: leuB.
- 4-Methyl-2-oxopentanoate <=> L-Leucine. L-Leucine + 2-Oxoglutarate <=> 4-Methyl-2-oxopentanoate + L-Glutamate (R01090, EC 2.6.1.42). Catalysed by branched-chain amino acid aminotransferase: ilvE.
- 4-Methyl-2-oxopentanoate => 3-Methylbutanoyl-CoA. 4-Methyl-2-oxopentanoate + CoA + NAD+ <=> 3-Methylbutanoyl-CoA + CO2 + NADH + H+ (R01651, EC 1.2.1.25). Catalysed by dihydrolipoyl dehydrogenase: lpdA.
- 2-(2'-Methylthio)ethylmalic acid <=> 3-(2'-Methylthio)ethylmalic acid (R08620, EC 4.2.1.170). Catalysed by 3-isopropylmalate/(R)-2-methylmalate dehydratase large subunit: leuC.
- Links 2-Oxo-5-methylthiopentanoic acid and Homomethionine. 2-Oxo-5-methylthiopentanoic acid + L-Amino acid <=> Homomethionine + 2-Oxo acid (R08622, EC 2.6.1.-). Catalysed by branched-chain amino acid aminotransferase: ilvE.
- 2-(3'-Methylthio)propylmalic acid <=> 3-(3'-Methylthio)propylmalic acid (R08624, EC 4.2.1.170). Catalysed by 3-isopropylmalate/(R)-2-methylmalate dehydratase large subunit: leuC.
- Links 2-Oxo-6-methylthiohexanoic acid and Dihomomethionine. 2-Oxo-6-methylthiohexanoic acid + L-Amino acid <=> Dihomomethionine + 2-Oxo acid (R08626, EC 2.6.1.-). Catalysed by branched-chain amino acid aminotransferase: ilvE.
- 2-(4'-Methylthio)butylmalic acid <=> 3-(4'-Methylthio)butylmalic acid (R08628, EC 4.2.1.170). Catalysed by 3-isopropylmalate/(R)-2-methylmalate dehydratase large subunit: leuC.
- 2-(5'-Methylthio)pentylmalic acid <=> 3-(5'-Methylthio)pentylmalic acid (R08634, EC 4.2.1.170). Catalysed by 3-isopropylmalate/(R)-2-methylmalate dehydratase large subunit: leuC.
- 2-(6'-Methylthio)hexylmalic acid <=> 3-(6'-Methylthio)hexylmalic acid (R08641, EC 4.2.1.170). Catalysed by 3-isopropylmalate/(R)-2-methylmalate dehydratase large subunit: leuC.
- 2-(7'-Methylthio)heptylmalic acid <=> 3-(7'-Methylthio)heptylmalic acid (R08645, EC 4.2.1.170). Catalysed by 3-isopropylmalate/(R)-2-methylmalate dehydratase large subunit: leuC.

Modules complete in this genome
- Valine/isoleucine biosynthesis, pyruvate => valine / 2-oxobutanoate => isoleucine (M00019)
- Ornithine biosynthesis, glutamate => ornithine (M00028)
- Citrate cycle, first carbon oxidation, oxaloacetate => 2-oxoglutarate (M00010)
- Citrate cycle, second carbon oxidation, 2-oxoglutarate => oxaloacetate (M00011)
- Leucine biosynthesis, 2-oxoisovalerate => 2-oxoisocaproate (M00432)
- Pyruvate oxidation, pyruvate => acetyl-CoA (M00307)
